One subsystem of Path2Models BMID000000142771, a genome-scale metabolic model of Helicobacter pylori Puno135: 4 reactions and 1 gene.
The model assigns no subsystems; reactions are grouped by the KEGG pathway of their KEGG reaction, so a group may be only a fragment of its pathway. Arrows are two-way because the pipeline did not curate directions.

1. Plasmanylcholine 2-acylhydrolase, EC 3.1.1.4
   1-alkyl-sn-glycero-3-phosphocholine + fatty acid anion ⇌ 2-acyl-1-alkyl-sn-glycero-3-phosphocholine + H2O  (intracellular)
   Genes: HPPN135_02450

2. Acyl-CoA:1-alkyl-sn-glycero-3-phosphocholine O-acyltransferase, EC 2.3.1.23, 2.3.1.63
   1-alkyl-sn-glycero-3-phosphocholine + acyl-CoA ⇌ CoA + 2-acyl-1-alkyl-sn-glycero-3-phosphocholine  (intracellular)
   Genes: HPPN135_02450

3. Plasmenylethanolamine 2-acylhydrolase, EC 3.1.1.4
   1-(alk-1-enyl)-sn-glycero-3-phosphoethanolamine + fatty acid anion ⇌ 1-(alk-1-enyl)-2-acyl-sn-glycero-3-phosphoethanolamine + H2O  (intracellular)
   Genes: HPPN135_02450

4. Acyl-CoA:1-alkenylglycerophosphoethanolamine O-acyltransferase, EC 2.3.1.121
   CoA + 1-(alk-1-enyl)-2-acyl-sn-glycero-3-phosphoethanolamine ⇌ acyl-CoA + 1-(alk-1-enyl)-sn-glycero-3-phosphoethanolamine  (intracellular)
   Genes: HPPN135_02450

Subsystem: Ether lipid metabolism